One subsystem of AGORA 1.03 Butyricimonas virosa DSM 23226, a genome-scale metabolic model of Butyricimonas virosa DSM 23226: 10 reactions and 8 genes.

1. 5aizc decarboxylase
   5-amino-1-(5-phospho-D-ribosyl)imidazole-4-carboxylate + H+ -> 5-amino-1-(5-phospho-D-ribosyl)imidazole + CO2  (cytosol)
   Genes: (g.207074.CDS.2556 and unknown gene) or g.207074.CDS.2556

2. adenosine hydrolase, EC 3.2.2.1, 3.2.2.7, 3.2.2.8
   Adenosine + H2O -> Adenine + D-ribose  (cytosol)
   Genes: g.207074.CDS.3525

3. Purine-Nucleoside Phosphorylase (Deoxyadenosine), EC 2.4.2.1
   2-deoxyadenosine + phosphate <-> 2-Deoxy-D-ribose 1-phosphate + Adenine  (cytosol)
   Genes: g.207074.CDS.2247 or g.207074.CDS.3845

4. Purine-Nucleoside Phosphorylase (Deoxyguanosine), EC 2.4.2.1, 2.4.2.4
   Deoxyguanosine + phosphate <-> 2-Deoxy-D-ribose 1-phosphate + Guanine  (cytosol)
   Genes: g.207074.CDS.2247 or g.207074.CDS.3845

5. Purine-Nucleoside Phosphorylase (Deoxyinosine), EC 2.4.2.1, 2.4.2.4
   Deoxyinosine + phosphate <-> 2-Deoxy-D-ribose 1-phosphate + Hypoxanthine  (cytosol)
   Genes: g.207074.CDS.2247 or g.207074.CDS.3845

6. Purine-Nucleoside Phosphorylase (Inosine), EC 2.4.2.1, 2.4.2.15
   Inosine + phosphate <-> Hypoxanthine + alpha-D-Ribose 1-phosphate  (cytosol)
   Genes: g.207074.CDS.2247 or g.207074.CDS.3845

7. Purine-Nucleoside Phosphorylase (Guanosine), EC 2.4.2.1, 2.4.2.15
   Guanosine + phosphate <-> Guanine + alpha-D-Ribose 1-phosphate  (cytosol)
   Genes: g.207074.CDS.2247 or g.207074.CDS.3845

8. Guanine Deaminase, EC 3.5.4.3
   Guanine + H2O + H+ -> Ammonium + Xanthine  (cytosol)
   Genes: g.207074.CDS.2884

9. xanthine phosphoribosyltransferase, EC 2.4.2.22, 2.4.2.8
   5-Phospho-alpha-D-ribose 1-diphosphate + Xanthine -> Diphosphate + Xanthosine 5-phosphate  (cytosol)
   Genes: g.207074.CDS.2668 or g.207074.CDS.766

10. 5-Nucleotidase (IMP), EC 3.1.3.5, 3.1.3.99
   H2O + IMP -> Inosine + phosphate  (cytosol)
   Genes: g.207074.CDS.3862

Genes: g.207074.CDS.2556, g.207074.CDS.3525, g.207074.CDS.2884, g.207074.CDS.3862, g.207074.CDS.2247, g.207074.CDS.3845, g.207074.CDS.2668, g.207074.CDS.766

Subsystem: Purine catabolism